Methylglyoxal Metabolism in Achromobacter xylosoxidans
Subsystem of Achromobacter xylosoxidans GCA_029837755.1 (cristalzucsd/Achromobacter_xylosoxidans), a genome-scale metabolic model of Achromobacter xylosoxidans. It holds 6 reactions and 8 genes.
The model file names no subsystems; reactions are grouped by the subsystem or pathway that their identifiers have in BiGG, VMH, KEGG or MetaCyc, so a group may be only a fragment of its pathway.

- Dihydroxyacetone phosphate -> Phosphate + Methylglyoxal in the cytoplasm. Methylglyoxal synthase (EC 4.2.3.3), encoded by G_MDH0522175__46__1. Rhea 17939, 17938; KEGG R01016; MetaNetX MNXR101551.
- Reduced glutathione + Methylglyoxal -> (R)-S-Lactoylglutathione in the cytoplasm. Lactoylglutathione lyase (EC 4.4.1.5), encoded by G_MDH0521831__46__1. Rhea 19071, 19072; KEGG R02530; MetaNetX MNXR100355.
- (R)-S-Lactoylglutathione + H2O -> H+ + Reduced glutathione + D-Lactate in the cytoplasm. Hydroxyacylglutathione hydrolase (EC 3.1.2.6), encoded by G_MDH0521028__46__1. Rhea 25246, 25247; KEGG R01736; MetaNetX MNXR100353.
- H+ + Methylglyoxal + NADPH -> NADP+ + Acetol cytosol in the cytoplasm. Aldose reductase (methylglyoxal) (EC 1.1.1.-), encoded by G_MDH0518919__46__1 or G_MDH0524200__46__1 or G_MDH0521814__46__1. Rhea 27986, 27988; KEGG R02528; MetaNetX MNXR95788.
- H+ + Methylglyoxal + NADH -> NAD+ + D-Lactaldehyde in the cytoplasm. D-Lactaldehyde:NAD+ 1-oxidoreductase (EC 1.1.1.79, 1.1.1.78), encoded by G_MDH0522977__46__1. Rhea 24531, 24529; KEGG R02527; MetaNetX MNXR101008.
- H+ + Methylglyoxal + NADH -> NAD+ + Acetol cytosol in the cytoplasm. Aldose reductase (methylglyoxal) (nadh), encoded by G_MDH0522543__46__1.